# RNA degradation - Corynebacterium pseudotuberculosis CIP 52.97
KEGG pathway coi03018
Organism: Corynebacterium pseudotuberculosis CIP 52.97 (Prokaryotes > Bacteria > Actinomycetota > Corynebacterium)
Genes are placed on KEGG's reference pathway by orthology. The organism may not use every step.
Class: Genetic Information Processing > Folding, sorting and degradation

The correct processing, quality control and turnover of cellular RNA molecules are critical to many aspects in the expression of genetic information. In eukaryotes, two major pathways of mRNA decay exist and both pathways are initiated by poly(A) shortening of the mRNA. In the 5' to 3' pathway, this is followed by decapping which then permits the 5' to 3' exonucleolytic degradation of transcripts. In the 3' to 5' pathway, the exosome, a large multisubunit complex, plays a key role. The exosome exists in archaeal cells, too. In bacteria, endoribonuclease E, a key enzyme involved in RNA decay and processing, organizes a protein complex called degradosome. RNase E or R interacts with the phosphate-dependent exoribonuclease polynucleotide phosphorylase, DEAD-box helicases, and additional factors in the RNA-degrading complex.

[Genes]
* CPCIP5297_06580: polyribonucleotide nucleotidyltransferase [K00962; EC 2.7.7.8]
* CPCIP5297_10800: CCA tRNA nucleotidyltransferase [K00970; EC 2.7.7.19]
* CPCIP5297_03735: phosphopyruvate hydratase [K01689; EC 4.2.1.11]
* CPCIP5297_04370: transcription termination factor Rho [K03628]
* dnaK (CPCIP5297_09820): molecular chaperone DnaK [K04043]
* groL (CPCIP5297_02270): chaperonin GroEL [K04077; EC 5.6.1.7]
* groL (CPCIP5297_09365): chaperonin GroEL [K04077; EC 5.6.1.7]
* CPCIP5297_04235: DEAD/DEAH box helicase [K05592; EC 5.6.2.7]
* CPCIP5297_08100: Rne/Rng family ribonuclease [K08300; EC 3.1.26.12]
* CPCIP5297_06560: RNase J family beta-CASP ribonuclease [K12574; EC 3.1.-.-]
* ppk2 (CPCIP5297_03605): polyphosphate kinase 2 [K22468; EC 2.7.4.34]
* ppk2 (CPCIP5297_09350): polyphosphate kinase 2 [K22468; EC 2.7.4.34]
* pvdS (CpCIP5297_0702): Transcriptional regulatory protein PvdS [K22468; EC 2.7.4.34]
* CpCIP5297_1823: Polyphosphate kinase 2 [K22468; EC 2.7.4.34]
